AGORA2 Bacillus nov ERR2221302: Tryptophan metabolism
Organism: Bacillus nov ERR2221302
13 reactions and 16 genes.

- 2 Acetyl-CoA <=> Acetoacetyl-CoA + CoA in the cytosol. Acetyl Coenzyme A C-Acetyltransferase (EC 2.3.1.9), encoded by ERR2221302.contigs.RAST.CDS.4433 or (ERR2221302.contigs.RAST.CDS.5381 or ERR2221302.contigs.RAST.CDS.6337 or ERR2221302.contigs.RAST.CDS.1907) or (ERR2221302.contigs.RAST.CDS.1907 or ERR2221302.contigs.RAST.CDS.6337 or ERR2221302.contigs.RAST.CDS.5381).
- chorismate + L-glutamine => anthranilate + L-glutamate + H+ + Pyruvate in the cytosol. anthranilate synthase (EC 4.1.3.27), encoded by ERR2221302.contigs.RAST.CDS.4757 and ERR2221302.contigs.RAST.CDS.4758.
- anthranilate + 5-Phospho-alpha-D-ribose 1-diphosphate => Diphosphate + N-(5-Phospho-D-ribosyl)anthranilate in the cytosol. anthranilate phosphoribosyltransferase (EC 2.4.2.18), encoded by ERR2221302.contigs.RAST.CDS.4759.
- N-(5-Phospho-D-ribosyl)anthranilate <=> 1-(2-Carboxyphenylamino)-1-deoxy-D-ribulose 5-phosphate in the cytosol. phosphoribosylanthranilate isomerase (EC 5.3.1.24), encoded by ERR2221302.contigs.RAST.CDS.4761.
- 1-(2-Carboxyphenylamino)-1-deoxy-D-ribulose 5-phosphate + H+ => C-(3-Indolyl)-glycerol 3-phosphate + CO2 + H2O in the cytosol. indole-3-glycerol-phosphate synthase (EC 4.1.1.48), encoded by ERR2221302.contigs.RAST.CDS.4760.
- C-(3-Indolyl)-glycerol 3-phosphate + L-serine => Glyceraldehyde 3-phosphate + H2O + L-tryptophan in the cytosol. tryptophan synthase (indoleglycerol phosphate) (EC 4.2.1.20), encoded by ERR2221302.contigs.RAST.CDS.4762 and ERR2221302.contigs.RAST.CDS.4763.
- C-(3-Indolyl)-glycerol 3-phosphate <=> Glyceraldehyde 3-phosphate + Indole in the cytosol. (1S,2R)-1-C-(indol-3-yl)glycerol 3-phosphate (EC 4.2.1.20), encoded by ERR2221302.contigs.RAST.CDS.4762 and ERR2221302.contigs.RAST.CDS.4763.
- Indole + L-serine => H2O + L-tryptophan in the cytosol. tryptophan synthase (indole) (EC 4.2.1.122, 4.2.1.20), encoded by ERR2221302.contigs.RAST.CDS.4762 and ERR2221302.contigs.RAST.CDS.4763.
- O2 + L-tryptophan => CO2 + H2O + Indole-3-acetamide in the cytosol. Tryptophan 2-monooxygenase (EC 1.13.12.3), encoded by ERR2221302.contigs.RAST.CDS.5625 or ERR2221302.contigs.RAST.CDS.4518.
- O2 + L-tryptophan => N-formyl-L-kynurenine in the cytosol. L-Tryptophan:Oxygen 2, 3-Oxidoreductase (Decyclizing) (EC 1.13.11.11, 1.13.11.52), encoded by ERR2221302.contigs.RAST.CDS.3072.
- N-formyl-L-kynurenine + H2O => L-kynurenine + Formate + H+ in the cytosol. N-Formyl-L-Kynurenine Amidohydrolase (EC 3.5.1.9), encoded by ERR2221302.contigs.RAST.CDS.3071.
- chorismate + Ammonium => anthranilate + H2O + H+ + Pyruvate in the cytosol. anthranilate synthase 2 (EC 4.1.3.27), encoded by ERR2221302.contigs.RAST.CDS.4757 and ERR2221302.contigs.RAST.CDS.4758.
- H2O + 3-hydroxy-L-kynurenine => 3-hydroxyanthranilate + L-alanine in the cytosol. 3-Hydroxy-L-Kynurenine Hydrolase (EC 3.7.1.3), encoded by ERR2221302.contigs.RAST.CDS.3070.